SRR22360846_bin.1 (ParkinsonLab/Chicken_microbiome): glycogen biosynthesis III (from alpha-maltose 1-phosphate)
Organism: an organism or community that the file does not name
5 reactions and 2 genes.

1. alpha-D-Glucose 1-phosphate 1,6-phosphomutase (rxn00704_c0), EC 5.4.2.2, 2.7.5.1
   Glucose-1-phosphate ⇌ D-glucose-6-phosphate  (cytosol)
   Genes: k141_14687_9974_11350

2. D-Ribose 1,5-phosphomutase (rxn00778_c0), EC 5.4.2.7, 2.7.5.6
   Ribose 1-phosphate ⇌ ribose-5-phosphate  (cytosol)
   Genes: k141_14687_36543_37697 or k141_14687_9974_11350

3. alpha-D-Hexose 1-phosphate 1,6-phosphomutase (rxn02379_c0), EC 5.4.2.2, 2.7.5.1
   alpha-D-Hexose 1-phosphate ⇌ alpha-D-Hexose 6-phosphate  (cytosol)
   Genes: k141_14687_9974_11350

4. alpha-D-glucose 1,6-phosphomutase (rxn12204_c0), EC 5.4.2.2, 2.7.5.1
   Glucose-1-phosphate ⇌ beta-D-Glucose 6-phosphate  (cytosol)
   Genes: k141_14687_9974_11350

5. D-Ribose 1,5-phosphomutase (rxn15115_c0), EC 5.4.2.7, 2.7.5.6
   Ribose 1-phosphate ⇌ alpha-D-Ribose 5-phosphate  (cytosol)
   Genes: k141_14687_36543_37697 or k141_14687_9974_11350

Genes: k141_14687_9974_11350, k141_14687_36543_37697